Nicotinate and nicotinamide metabolism in Gardnerella pickettii JCP8017A
Subsystem of 1261062.4 (emmamglass/bacterialvaginosis_interactions), a genome-scale metabolic model of Gardnerella pickettii JCP8017A. It holds 10 reactions and 14 genes.
The model file names no subsystems; reactions are grouped by the subsystem or pathway that their identifiers have in BiGG, VMH, KEGG or MetaCyc, so a group may be only a fragment of its pathway.
Gene identifiers with a prefix, such as bih:BIP78_1623, appear to be sequence matches in KEGG and can belong to other species.

- Nicotinamide ribonucleotide + H2O <-> N-Ribosylnicotinamide + Phosphate in the cytosol. Nicotinamide ribonucleotide phosphohydrolase (EC 3.1.3.5), encoded by bih:BIP78_1623.
- H2O + N-Ribosylnicotinamide -> Nicotinamide + beta-D-Ribofuranose + H+ in the cytosol. N-ribosylnicotinamide ribohydrolase (EC 3.2.2.-, 3.2.2.1), encoded by gvg:HMPREF0421_21146 or gva:HMPREF0424_1044 or bbv:HMPREF9228_1466 or gvh:HMPREF9231_1032 or gva:HMPREF0424_0577.
- H2O + Nicotinamide <-> NH3 + Niacin in the cytosol. Nicotinamidase (EC 3.5.1.19, 3.5.1.4), encoded by tep:TepRe1_1603.
- PPi + Nicotinate ribonucleotide <-> Niacin + PRPP in the cytosol. Nicotinate Phosphoribosyltransferase (EC 2.4.2.11), encoded by gvh:HMPREF9231_0401 or aaxa:NCTC10138_01451.
- H2O + Nicotinamide ribonucleotide <-> NH3 + Nicotinate ribonucleotide in the cytosol. Nicotinamide-D-ribonucleotide amidohydrolase (EC 3.5.1.42), encoded by gvg:HMPREF0421_20869.
- Nicotinate ribonucleotide + H2O -> Nicotinate D-ribonucleoside + Phosphate in the cytosol. Nicotinate D-ribonucleotide phosphohydrolase (EC 3.1.3.5), encoded by bih:BIP78_1623.
- ATP + Nicotinate ribonucleotide -> Deamido-NAD + PPi in the cytosol. Atp:Nicotinamide-Nucleotide Adenylyltransferase, Nucleus (EC 2.7.7.1, 2.7.7.18), encoded by gvg:HMPREF0421_20862 or mul:MUL_3692.
- H2O + ATP + L-Glutamine + Deamido-NAD -> NAD + PPi + AMP + L-Glutamate + 2 H+ in the cytosol. Nad(+) Synthase (Glutamine-Hydrolysing) (EC 6.3.5.1), encoded by gvg:HMPREF0421_20632.
- ATP + Nicotinamide ribonucleotide <-> NAD + PPi in the cytosol. Atp:Nicotinamide-Nucleotide Adenylyltransferase, Nucleus (EC 2.7.7.1, 2.7.7.18), encoded by gvg:HMPREF0421_20862 or mul:MUL_3692.
- ATP + NAD <-> NADP + ADP + H+ in the cytosol. Rxnbwi-19.X (EC 2.7.1.23), encoded by gvg:HMPREF0421_20594.